Biosynthesis of secondary metabolites - Alnus glutinosa (common alder) (part 1 of 5)
KEGG pathway aglu01110
Organism: Alnus glutinosa (common alder) (Eukaryotes > Plants > Eudicots > Birch family)
The steps and any description are KEGG's general ones. This genome's genes are matched to them by orthology.
Class: Pathway map

## Phytosterol biosynthesis, squalene 2,3-epoxide => campesterol/sitosterol (module M00917, complete in this genome)
1) (S)-2,3-Epoxysqualene <=> Cycloartenol (R03200, EC 5.4.99.8). Catalysed by cycloartenol synthase: 133862412, 133862416, 133865867, 133865890.
2) Cycloartenol <=> 24-Methylidenecycloartanol. Cycloartenol + S-Adenosyl-L-methionine <=> 24-Methylidenecycloartanol + S-Adenosyl-L-homocysteine (R07481, EC 2.1.1.41). Catalysed by sterol 24-C-methyltransferase: 133879284, 133880094, 133880295, 133880389, 133882289.
3) 24-Methylidenecycloartanol <=> 3beta-Hydroxy-4beta,14alpha-dimethyl-9beta,19-cyclo-5alpha-ergost-24(24(1))-en-4alpha-carboxylate. 24-Methylidenecycloartanol + 6 Ferrocytochrome b5 + 3 Oxygen + 6 H+ <=> 3beta-Hydroxy-4beta,14alpha-dimethyl-9beta,19-cyclo-5alpha-ergost-24(24(1))-en-4alpha-carboxylate + 6 Ferricytochrome b5 + 4 H2O (R12377, EC 1.14.18.10). Catalysed by plant 4,4-dimethylsterol C-4alpha-methyl-monooxygenase: 133855026.
4) 3beta-Hydroxy-4beta,14alpha-dimethyl-9beta,19-cyclo-5alpha-ergost-24(24(1))-en-4alpha-carboxylate <=> Cycloeucalenone. 3beta-Hydroxy-4beta,14alpha-dimethyl-9beta,19-cyclo-5alpha-ergost-24(24(1))-en-4alpha-carboxylate + NAD+ <=> Cycloeucalenone + NADH + CO2 + H+ (R12371, EC 1.1.1.418). Catalysed by plant 3beta-hydroxysteroid-4alpha-carboxylate 3-dehydrogenase: 133861622, 133879008.
5) Cycloeucalenone <=> Cycloeucalenol. Reaction R12399. No gene is listed for this step.
6) Cycloeucalenol <=> Obtusifoliol (R03775, EC 5.5.1.9). Catalysed by cycloeucalenol cycloisomerase: 133875338.
7) Obtusifoliol <=> 4alpha-Methyl-5alpha-ergosta-8,14,24(28)-trien-3beta-ol. Obtusifoliol + 3 [Reduced NADPH---hemoprotein reductase] + 3 Oxygen <=> 4alpha-Methyl-5alpha-ergosta-8,14,24(28)-trien-3beta-ol + Formate + 3 [Oxidized NADPH---hemoprotein reductase] + 4 H2O (R05731, EC 1.14.14.154). Catalysed by sterol 14alpha-demethylase: 133863660.
8) 4alpha-Methyl-5alpha-ergosta-8,14,24(28)-trien-3beta-ol <=> 4alpha-Methylfecosterol. 4alpha-Methyl-5alpha-ergosta-8,14,24(28)-trien-3beta-ol + NADPH + H+ <=> 4alpha-Methylfecosterol + NADP+ (R07483, EC 1.3.1.70). Catalysed by Delta14-sterol reductase: 133874297.
9) 4alpha-Methylfecosterol <=> 24-Methylenelophenol (R07484, EC 5.3.3.5). Catalysed by cholestenol Delta-isomerase: 133863524.
10) 24-Methylenelophenol <=> 24-Ethylidenelophenol. S-Adenosyl-L-methionine + 24-Methylenelophenol <=> S-Adenosyl-L-homocysteine + 24-Ethylidenelophenol (R05776, EC 2.1.1.143). Catalysed by 24-methylenesterol C-methyltransferase: 133870484.
11) 24-Ethylidenelophenol <=> 4alpha-Carboxy-stigmasta-7,24(24(1))-dien-3beta-ol. 24-Ethylidenelophenol + 6 Ferrocytochrome b5 + 3 Oxygen + 6 H+ <=> 4alpha-Carboxy-stigmasta-7,24(24(1))-dien-3beta-ol + 6 Ferricytochrome b5 + 4 H2O (R12379, EC 1.14.18.11). Catalysed by plant 4alpha-monomethylsterol monooxygenase: 133876968.
12) 4alpha-Carboxy-stigmasta-7,24(24(1))-dien-3beta-ol <=> Avenastenone. 4alpha-Carboxy-stigmasta-7,24(24(1))-dien-3beta-ol + NAD+ <=> Avenastenone + NADH + CO2 + H+ (R12376, EC 1.1.1.418). Catalysed by plant 3beta-hydroxysteroid-4alpha-carboxylate 3-dehydrogenase: 133861622, 133879008.
13) Avenastenone <=> Delta7-Avenasterol. Reaction R12401. No gene is listed for this step.
14) Delta7-Avenasterol <=> 5-Dehydroavenasterol. Delta7-Avenasterol + 2 Ferrocytochrome b5 + Oxygen + 2 H+ <=> 5-Dehydroavenasterol + 2 Ferricytochrome b5 + 2 H2O (R07486, EC 1.14.19.20). Catalysed by Delta7-sterol 5-desaturase: 133859287.
15) 5-Dehydroavenasterol <=> Isofucosterol (R07487, EC 1.3.1.21). Catalysed by 7-dehydrocholesterol reductase: 133862250.
16) Isofucosterol <=> beta-Sitosterol. Isofucosterol + NADPH + H+ <=> beta-Sitosterol + NADP+ (R07488, EC 1.3.1.-). Catalysed by Delta24-sterol reductase: 133871010.
17) From the product of step 9: 24-Methylenelophenol <=> 3beta-Hydroxyergosta-7,24(24(1))-dien-4alpha-carboxylate. 24-Methylenelophenol + 6 Ferrocytochrome b5 + 3 Oxygen + 6 H+ <=> 3beta-Hydroxyergosta-7,24(24(1))-dien-4alpha-carboxylate + 6 Ferricytochrome b5 + 4 H2O (R12378, EC 1.14.18.11). Catalysed by plant 4alpha-monomethylsterol monooxygenase: 133876968.
18) 3beta-Hydroxyergosta-7,24(24(1))-dien-4alpha-carboxylate <=> Episterone. 3beta-Hydroxyergosta-7,24(24(1))-dien-4alpha-carboxylate + NAD+ <=> Episterone + NADH + CO2 + H+ (R12375, EC 1.1.1.418). Catalysed by plant 3beta-hydroxysteroid-4alpha-carboxylate 3-dehydrogenase: 133861622, 133879008.
19) Episterone <=> Episterol. Reaction R12400. No gene is listed for this step.
20) Episterol <=> 5-Dehydroepisterol. Episterol + 2 Ferrocytochrome b5 + Oxygen + 2 H+ <=> 5-Dehydroepisterol + 2 Ferricytochrome b5 + 2 H2O (R07491, EC 1.14.19.20). Catalysed by Delta7-sterol 5-desaturase: 133859287.
21) 5-Dehydroepisterol <=> 24-Methylenecholesterol (R07492, EC 1.3.1.21). Catalysed by 7-dehydrocholesterol reductase: 133862250.
22) 24-Methylenecholesterol <=> Campesterol. 24-Methylenecholesterol + NADPH + H+ <=> Campesterol + NADP+ (R07493, EC 1.3.1.-). Catalysed by Delta24-sterol reductase: 133871010.

## Jasmonic acid biosynthesis (module M00113, complete in this genome)
1) (9Z,12Z,15Z)-Octadecatrienoic acid <=> 13(S)-HPOT. (9Z,12Z,15Z)-Octadecatrienoic acid + Oxygen <=> 13(S)-HPOT (R07869, EC 1.13.11.12). Catalysed by lipoxygenase: 133862524, 133864971, 133876665, 133877115, 133877380, 133877381, 133877655, 133878294, 133879951.
2) 13(S)-HPOT <=> (9Z,15Z)-(13S)-12,13-Epoxyoctadeca-9,11,15-trienoic acid. 13(S)-HPOT <=> (9Z,15Z)-(13S)-12,13-Epoxyoctadeca-9,11,15-trienoic acid + H2O (R07863, EC 4.2.1.92). Catalysed by hydroperoxide dehydratase: 133865855, 133879651, 133881437.
3) (9Z,15Z)-(13S)-12,13-Epoxyoctadeca-9,11,15-trienoic acid <=> (9S,13S,15Z)-12-Oxophyto-10,15-dienoate (R03402, EC 5.3.99.6). Catalysed by allene oxide cyclase: 133859223, 133859224, 133860786.
4) (9S,13S,15Z)-12-Oxophyto-10,15-dienoate <=> (9S,13S,15Z)-12-Oxo-10,11-dihydrophyto-15-enoate. (9S,13S,15Z)-12-Oxo-10,11-dihydrophyto-15-enoate + NADP+ <=> (9S,13S,15Z)-12-Oxophyto-10,15-dienoate + NADPH + H+ (R03401, EC 1.3.1.42). Catalysed by 12-oxophytodienoic acid reductase: 133857199, 133860764, 133860950, 133861231, 133861983, 133861984, 133861988, 133870430.
5) (9S,13S,15Z)-12-Oxo-10,11-dihydrophyto-15-enoate <=> OPC8-CoA. ATP + (9S,13S,15Z)-12-Oxo-10,11-dihydrophyto-15-enoate + CoA <=> AMP + Diphosphate + OPC8-CoA (R07887, EC 6.2.1.-). Catalysed by OPC-8:0 CoA ligase 1: 133864645, 133870224, 133870488.
6) OPC8-CoA <=> trans-2-Enoyl-OPC8-CoA. OPC8-CoA + FAD <=> trans-2-Enoyl-OPC8-CoA + FADH2 (R07888, EC 1.3.3.6). Catalysed by acyl-CoA oxidase: 133854879, 133856526, 133861212, 133874030.
7) trans-2-Enoyl-OPC8-CoA <=> 3-Oxo-OPC8-CoA. 3-Hydroxy-OPC8-CoA <=> trans-2-Enoyl-OPC8-CoA + H2O (R07889, EC 4.2.1.17). Catalysed by enoyl-CoA hydratase/3-hydroxyacyl-CoA dehydrogenase: 133857054, 133880614, 133880632, 133880664, 133880671, 133880679, 133880687, 133880695, 133880710. Alternatively: 3-Hydroxy-OPC8-CoA + NAD+ <=> 3-Oxo-OPC8-CoA + NADH + H+ (R07890, EC 1.1.1.211, 1.1.1.35). Catalysed by enoyl-CoA hydratase/3-hydroxyacyl-CoA dehydrogenase: 133857054, 133880614, 133880632, 133880664, 133880671, 133880679, 133880687, 133880695, 133880710.
8) 3-Oxo-OPC8-CoA <=> OPC6-CoA. OPC6-CoA + Acetyl-CoA <=> CoA + 3-Oxo-OPC8-CoA (R07891, EC 2.3.1.16). Catalysed by acetyl-CoA acyltransferase 1: 133857714, 133872638.
9) OPC6-CoA <=> trans-2-Enoyl-OPC6-CoA. OPC6-CoA + FAD <=> trans-2-Enoyl-OPC6-CoA + FADH2 (R07892, EC 1.3.3.6). Catalysed by acyl-CoA oxidase: 133854879, 133856526, 133861212, 133874030.
10) trans-2-Enoyl-OPC6-CoA <=> 3-Oxo-OPC6-CoA. 3-Hydroxy-OPC6-CoA <=> trans-2-Enoyl-OPC6-CoA + H2O (R07893, EC 4.2.1.17). Catalysed by enoyl-CoA hydratase/3-hydroxyacyl-CoA dehydrogenase: 133857054, 133880614, 133880632, 133880664, 133880671, 133880679, 133880687, 133880695, 133880710. Alternatively: 3-Hydroxy-OPC6-CoA + NAD+ <=> 3-Oxo-OPC6-CoA + NADH + H+ (R07894, EC 1.1.1.211, 1.1.1.35). Catalysed by enoyl-CoA hydratase/3-hydroxyacyl-CoA dehydrogenase: 133857054, 133880614, 133880632, 133880664, 133880671, 133880679, 133880687, 133880695, 133880710.
11) 3-Oxo-OPC6-CoA <=> OPC4-CoA. OPC4-CoA + Acetyl-CoA <=> CoA + 3-Oxo-OPC6-CoA (R07895, EC 2.3.1.16). Catalysed by acetyl-CoA acyltransferase 1: 133857714, 133872638.
12) OPC4-CoA <=> trans-2-Enoyl-OPC4-CoA. OPC4-CoA + FAD <=> trans-2-Enoyl-OPC4-CoA + FADH2 (R07896, EC 1.3.3.6). Catalysed by acyl-CoA oxidase: 133854879, 133856526, 133861212, 133874030.
13) trans-2-Enoyl-OPC4-CoA <=> 3-Oxo-OPC4-CoA. 3-Hydroxy-OPC4-CoA <=> trans-2-Enoyl-OPC4-CoA + H2O (R07897, EC 4.2.1.17). Catalysed by enoyl-CoA hydratase/3-hydroxyacyl-CoA dehydrogenase: 133857054, 133880614, 133880632, 133880664, 133880671, 133880679, 133880687, 133880695, 133880710. Alternatively: 3-Hydroxy-OPC4-CoA + NAD+ <=> 3-Oxo-OPC4-CoA + NADH + H+ (R07898, EC 1.1.1.211, 1.1.1.35). Catalysed by enoyl-CoA hydratase/3-hydroxyacyl-CoA dehydrogenase: 133857054, 133880614, 133880632, 133880664, 133880671, 133880679, 133880687, 133880695, 133880710.
14) 3-Oxo-OPC4-CoA <=> (+)-7-Isojasmonic acid CoA. (+)-7-Isojasmonic acid CoA + Acetyl-CoA <=> CoA + 3-Oxo-OPC4-CoA (R07899, EC 2.3.1.16). Catalysed by acetyl-CoA acyltransferase 1: 133857714, 133872638.
15) (+)-7-Isojasmonic acid CoA => (+)-7-Isojasmonic acid. Reaction R07902. No gene is listed for this step.

## Monolignol biosynthesis, phenylalanine/tyrosine => monolignol (module M00039, complete in this genome)
1) L-Phenylalanine <=> trans-Cinnamate. L-Phenylalanine <=> trans-Cinnamate + Ammonia (R00697, EC 4.3.1.24). Catalysed by phenylalanine ammonia-lyase: 133857119, 133857669, 133857919, 133858076, 133858169, 133863558, 133864389, 133872522.
2) trans-Cinnamate <=> 4-Coumarate. trans-Cinnamate + [Reduced NADPH---hemoprotein reductase] + Oxygen <=> 4-Coumarate + [Oxidized NADPH---hemoprotein reductase] + H2O (R02253, EC 1.14.14.91). Catalysed by trans-cinnamate 4-monooxygenase: 133866414, 133878400.
3) New starting compound: L-Tyrosine <=> 4-Coumarate. Reaction R00737. No gene is listed for this step.
4) 4-Coumarate <=> p-Coumaroyl-CoA. ATP + 4-Coumarate + CoA <=> AMP + Diphosphate + p-Coumaroyl-CoA (R01616, EC 6.2.1.12). Catalysed by 4-coumarate--CoA ligase: 133854894, 133854952, 133859986, 133862920, 133863174, 133871268, 133878033.
5) p-Coumaroyl-CoA <=> 4-Hydroxycinnamyl aldehyde. 4-Hydroxycinnamyl aldehyde + CoA + NADP+ <=> p-Coumaroyl-CoA + NADPH + H+ (R01615, EC 1.2.1.44). Catalysed by cinnamoyl-CoA reductase: 133863769, 133877425, 133878698, 133878699, 133879564, 133879625.
6) 4-Hydroxycinnamyl aldehyde <=> 4-Coumaryl alcohol. 4-Hydroxycinnamyl aldehyde + NADPH + H+ <=> 4-Coumaryl alcohol + NADP+ (R07437, EC 1.1.1.195). Catalysed by cinnamyl-alcohol dehydrogenase: 133851983, 133852066, 133852321, 133853975, 133854291, 133855053, 133857883, 133863497, 133881728; cinnamyl-alcohol dehydrogenase: 133869956, 133881418, 133882116, 133882584.
7) From the product of step 4: p-Coumaroyl-CoA <=> 4-Coumaroylshikimate. p-Coumaroyl-CoA + Shikimate <=> CoA + 4-Coumaroylshikimate (R02416, EC 2.3.1.133). Catalysed by shikimate O-hydroxycinnamoyltransferase: 133862284, 133863607, 133869723, 133870302, 133873302, 133873734, 133873761, 133873934, 133879411, 133879791, 133880689.
8) 4-Coumaroylshikimate <=> 5-O-Caffeoylshikimic acid. 4-Coumaroylshikimate + [Reduced NADPH---hemoprotein reductase] + Oxygen <=> 5-O-Caffeoylshikimic acid + [Oxidized NADPH---hemoprotein reductase] + H2O (R06582, EC 1.14.14.96). Catalysed by 5-O-(4-coumaroyl)-D-quinate 3'-monooxygenase: 133872607, 133872661, 133872710, 133873575, 133874013.
9) 5-O-Caffeoylshikimic acid <=> Caffeoyl-CoA. 5-O-Caffeoylshikimic acid + CoA <=> Caffeoyl-CoA + Shikimate (R07433, EC 2.3.1.133). Catalysed by shikimate O-hydroxycinnamoyltransferase: 133862284, 133863607, 133869723, 133870302, 133873302, 133873734, 133873761, 133873934, 133879411, 133879791, 133880689.
10) Caffeoyl-CoA <=> Feruloyl-CoA. S-Adenosyl-L-methionine + Caffeoyl-CoA <=> S-Adenosyl-L-homocysteine + Feruloyl-CoA (R01942, EC 2.1.1.104). Catalysed by caffeoyl-CoA O-methyltransferase: 133857276, 133857379, 133857380, 133881703, 133882559, 133882592, 133882722.
11) Feruloyl-CoA <=> Coniferyl aldehyde. Coniferyl aldehyde + CoA + NADP+ <=> Feruloyl-CoA + NADPH + H+ (R02193, EC 1.2.1.44). Catalysed by cinnamoyl-CoA reductase: 133863769, 133877425, 133878698, 133878699, 133879564, 133879625.
12) Coniferyl aldehyde <=> Coniferyl alcohol. Coniferyl alcohol + NADP+ <=> Coniferyl aldehyde + NADPH + H+ (R02593, EC 1.1.1.195). Catalysed by cinnamyl-alcohol dehydrogenase: 133851983, 133852066, 133852321, 133853975, 133854291, 133855053, 133857883, 133863497, 133881728; cinnamyl-alcohol dehydrogenase: 133869956, 133881418, 133882116, 133882584.
13) From the product of step 11: Coniferyl aldehyde <=> 5-Hydroxyconiferaldehyde. Coniferyl aldehyde + NADPH + H+ + Oxygen <=> 5-Hydroxyconiferaldehyde + NADP+ + H2O (R06572, EC 1.14.13.-). Catalysed by ferulate-5-hydroxylase: 133851422.
14) 5-Hydroxyconiferaldehyde <=> Sinapoyl aldehyde. 5-Hydroxyconiferaldehyde + S-Adenosyl-L-methionine <=> Sinapoyl aldehyde + S-Adenosyl-L-homocysteine (R06576, EC 2.1.1.68). Catalysed by caffeic acid 3-O-methyltransferase / acetylserotonin O-methyltransferase / flavone 3'-O-methyltransferase: 133854114, 133854577, 133854848, 133854862, 133854873, 133856564, 133861312, 133863128, 133864117, 133864118, 133864192, 133864343, 133865774, 133867188.
15) Sinapoyl aldehyde <=> Sinapyl alcohol. Sinapyl alcohol + NADP+ <=> Sinapoyl aldehyde + NADPH + H+ (R03918, EC 1.1.1.195). Catalysed by cinnamyl-alcohol dehydrogenase: 133851983, 133852066, 133852321, 133853975, 133854291, 133855053, 133857883, 133863497, 133881728; cinnamyl-alcohol dehydrogenase: 133869956, 133881418, 133882116, 133882584.

## Tocopherol/tocotorienol biosynthesis, homogentisate + phytyl/geranylgeranyl-PP => tocopherol/tocotorienol (module M00112, complete in this genome)
1) Phytyl diphosphate + Homogentisate <=> 2-Methyl-6-phytylquinol. Phytyl diphosphate + Homogentisate <=> 2-Methyl-6-phytylquinol + Diphosphate + CO2 (R07500, EC 2.5.1.115). Catalysed by homogentisate phytyltransferase / homogentisate geranylgeranyltransferase: 133870599, 133870730.
2) 2-Methyl-6-phytylquinol <=> 2,3-Dimethyl-5-phytylquinol. 2-Methyl-6-phytylquinol + S-Adenosyl-L-methionine <=> 2,3-Dimethyl-5-phytylquinol + S-Adenosyl-L-homocysteine (R07501, EC 2.1.1.295). Catalysed by MPBQ/MSBQ methyltransferase: 133851568, 133874912.
3) 2,3-Dimethyl-5-phytylquinol <=> gamma-Tocopherol (R07502, EC 5.5.1.24). Catalysed by tocopherol cyclase: 133870755.
4) gamma-Tocopherol <=> alpha-Tocopherol. S-Adenosyl-L-methionine + gamma-Tocopherol <=> S-Adenosyl-L-homocysteine + alpha-Tocopherol (R07236, EC 2.1.1.95). Catalysed by tocopherol O-methyltransferase: 133855630, 133855646.
5) From the product of step 1: 2-Methyl-6-phytylquinol <=> delta-Tocopherol (R07503, EC 5.5.1.24). Catalysed by tocopherol cyclase: 133870755.
6) delta-Tocopherol <=> beta-Tocopherol. delta-Tocopherol + S-Adenosyl-L-methionine <=> beta-Tocopherol + S-Adenosyl-L-homocysteine (R07504, EC 2.1.1.95). Catalysed by tocopherol O-methyltransferase: 133855630, 133855646.
7) From the substrate of step 1: Geranylgeranyl diphosphate + Homogentisate <=> 6-Geranylgeranyl-2-methylbenzene-1,4-diol. Geranylgeranyl diphosphate + Homogentisate <=> Diphosphate + 6-Geranylgeranyl-2-methylbenzene-1,4-diol + CO2 (R10708, EC 2.5.1.116). Catalysed by homogentisate phytyltransferase / homogentisate geranylgeranyltransferase: 133870599, 133870730.
8) 6-Geranylgeranyl-2-methylbenzene-1,4-diol <=> 6-Geranylgeranyl-2,3-dimethylbenzene-1,4-diol. S-Adenosyl-L-methionine + 6-Geranylgeranyl-2-methylbenzene-1,4-diol <=> S-Adenosyl-L-homocysteine + 6-Geranylgeranyl-2,3-dimethylbenzene-1,4-diol (R10710, EC 2.1.1.295). Catalysed by MPBQ/MSBQ methyltransferase: 133851568, 133874912.
9) 6-Geranylgeranyl-2,3-dimethylbenzene-1,4-diol <=> gamma-Tocotrienol. gamma-Tocotrienol <=> 6-Geranylgeranyl-2,3-dimethylbenzene-1,4-diol (R10624, EC 5.5.1.24). Catalysed by tocopherol cyclase: 133870755.
10) gamma-Tocotrienol <=> alpha-Tocotrienol. S-Adenosyl-L-methionine + gamma-Tocotrienol <=> S-Adenosyl-L-homocysteine + alpha-Tocotrienol (R10491, EC 2.1.1.95). Catalysed by tocopherol O-methyltransferase: 133855630, 133855646.
11) From the product of step 7: 6-Geranylgeranyl-2-methylbenzene-1,4-diol <=> delta-Tocotrienol. delta-Tocotrienol <=> 6-Geranylgeranyl-2-methylbenzene-1,4-diol (R10623, EC 5.5.1.24). Catalysed by tocopherol cyclase: 133870755.
12) delta-Tocotrienol <=> beta-Tocotrienol. S-Adenosyl-L-methionine + delta-Tocotrienol <=> S-Adenosyl-L-homocysteine + beta-Tocotrienol (R10492, EC 2.1.1.95). Catalysed by tocopherol O-methyltransferase: 133855630, 133855646.

## Lycopene biosynthesis, geranylgeranyl-PP => lycopene (module M00097, complete in this genome)
1) Geranylgeranyl diphosphate <=> Prephytoene diphosphate. 2 Geranylgeranyl diphosphate <=> Diphosphate + Prephytoene diphosphate (R02065, EC 2.5.1.32). Catalysed by 15-cis-phytoene synthase: 133859475, 133859691, 133878315.
2) Prephytoene diphosphate <=> 15-cis-Phytoene. Prephytoene diphosphate <=> Diphosphate + 15-cis-Phytoene (R04218, EC 2.5.1.32). Catalysed by 15-cis-phytoene synthase: 133859475, 133859691, 133878315.
3) 15-cis-Phytoene <=> 15,9'-dicis-Phytofluene. 15-cis-Phytoene + Plastoquinone <=> 15,9'-dicis-Phytofluene + Plastoquinol (R09653, EC 1.3.5.5). Catalysed by 15-cis-phytoene desaturase: 133871370.
4) 15,9'-dicis-Phytofluene <=> 9,15,9'-tricis-zeta-Carotene. 15,9'-dicis-Phytofluene + Plastoquinone <=> 9,15,9'-tricis-zeta-Carotene + Plastoquinol (R09654, EC 1.3.5.5). Catalysed by 15-cis-phytoene desaturase: 133871370.
5) 9,15,9'-tricis-zeta-Carotene <=> 9,9'-dicis-zeta-Carotene (R09655, EC 5.2.1.12). Catalysed by zeta-carotene isomerase: 133871080.
6) 9,9'-dicis-zeta-Carotene <=> 7,9,9'-tricis-Neurosporene. 9,9'-dicis-zeta-Carotene + Quinone <=> 7,9,9'-tricis-Neurosporene + Hydroquinone (R09656, EC 1.3.5.6). Catalysed by zeta-carotene desaturase: 133851679.
7) 7,9,9'-tricis-Neurosporene <=> 7,9,7',9'-tetracis-Lycopene. 7,9,9'-tricis-Neurosporene + Quinone <=> 7,9,7',9'-tetracis-Lycopene + Hydroquinone (R09658, EC 1.3.5.6). Catalysed by zeta-carotene desaturase: 133851679.
8) 7,9,7',9'-tetracis-Lycopene <=> Lycopene (R07512, EC 5.2.1.13). Catalysed by prolycopene isomerase: 133872369.
9) From the product of step 2: 15-cis-Phytoene <=> all-trans-Phytofluene. Reaction R09692. No gene is listed for this step.
10) all-trans-Phytofluene <=> all-trans-zeta-Carotene. all-trans-Phytofluene + Acceptor <=> all-trans-zeta-Carotene + Reduced acceptor (R04787, EC 1.3.5.5). Catalysed by 15-cis-phytoene desaturase: 133871370.
11) all-trans-zeta-Carotene <=> all-trans-Neurosporene. all-trans-zeta-Carotene + Reduced acceptor + Oxygen <=> all-trans-Neurosporene + 2 H2O + Acceptor (R04798, EC 1.3.5.6). Catalysed by zeta-carotene desaturase: 133851679.
12) all-trans-Neurosporene <=> Lycopene. all-trans-Neurosporene + Reduced acceptor + Oxygen <=> Lycopene + Acceptor + 2 H2O (R04800, EC 1.3.5.6). Catalysed by zeta-carotene desaturase: 133851679.

## Valine/isoleucine biosynthesis, pyruvate => valine / 2-oxobutanoate => isoleucine (module M00019, complete in this genome)
1) Pyruvate <=> (S)-2-Acetolactate. (S)-2-Acetolactate + CO2 <=> 2 Pyruvate (R00226, EC 2.2.1.6). Catalysed by acetolactate synthase I/II/III large subunit: 133874975; acetolactate synthase I/III small subunit: 133851721, 133875775.
2) (S)-2-Acetolactate <=> 3-Hydroxy-3-methyl-2-oxobutanoic acid (R05071, EC 1.1.1.86). Catalysed by ketol-acid reductoisomerase: 133861153.
3) 3-Hydroxy-3-methyl-2-oxobutanoic acid <=> (R)-2,3-Dihydroxy-3-methylbutanoate. (R)-2,3-Dihydroxy-3-methylbutanoate + NADP+ <=> 3-Hydroxy-3-methyl-2-oxobutanoic acid + NADPH + H+ (R04440, EC 1.1.1.86). Catalysed by ketol-acid reductoisomerase: 133861153.
* Alternative to steps 2-3: (S)-2-Acetolactate => (R)-2,3-Dihydroxy-3-methylbutanoate. (R)-2,3-Dihydroxy-3-methylbutanoate + NADP+ <=> (S)-2-Acetolactate + NADPH + H+ (R04439, EC 1.1.1.86). Catalysed by ketol-acid reductoisomerase: 133861153.
4) (R)-2,3-Dihydroxy-3-methylbutanoate <=> 3-Methyl-2-oxobutanoic acid. (R)-2,3-Dihydroxy-3-methylbutanoate <=> 3-Methyl-2-oxobutanoic acid + H2O (R04441, EC 4.2.1.9). Catalysed by dihydroxy-acid dehydratase: 133872617.
5) 3-Methyl-2-oxobutanoic acid <=> L-Valine. L-Valine + 2-Oxoglutarate <=> 3-Methyl-2-oxobutanoic acid + L-Glutamate (R01214, EC 2.6.1.42). Catalysed by branched-chain amino acid aminotransferase: 133851297, 133865902, 133881940, 133882442.
6) New starting compound: 2-Oxobutanoate <=> (S)-2-Aceto-2-hydroxybutanoate. Pyruvate + 2-Oxobutanoate <=> (S)-2-Aceto-2-hydroxybutanoate + CO2 (R08648, EC 2.2.1.6). Catalysed by acetolactate synthase I/II/III large subunit: 133874975; acetolactate synthase I/III small subunit: 133851721, 133875775.
7) (S)-2-Aceto-2-hydroxybutanoate <=> (R)-3-Hydroxy-3-methyl-2-oxopentanoate (R05069, EC 1.1.1.86). Catalysed by ketol-acid reductoisomerase: 133861153.
8) (R)-3-Hydroxy-3-methyl-2-oxopentanoate <=> (R)-2,3-Dihydroxy-3-methylpentanoate. (R)-2,3-Dihydroxy-3-methylpentanoate + NADP+ <=> (R)-3-Hydroxy-3-methyl-2-oxopentanoate + NADPH + H+ (R05068, EC 1.1.1.86). Catalysed by ketol-acid reductoisomerase: 133861153.
9) (R)-2,3-Dihydroxy-3-methylpentanoate <=> (S)-3-Methyl-2-oxopentanoic acid. (R)-2,3-Dihydroxy-3-methylpentanoate <=> (S)-3-Methyl-2-oxopentanoic acid + H2O (R05070, EC 4.2.1.9). Catalysed by dihydroxy-acid dehydratase: 133872617.
10) (S)-3-Methyl-2-oxopentanoic acid <=> L-Isoleucine. L-Isoleucine + 2-Oxoglutarate <=> (S)-3-Methyl-2-oxopentanoic acid + L-Glutamate (R02199, EC 2.6.1.42). Catalysed by branched-chain amino acid aminotransferase: 133851297, 133865902, 133881940, 133882442.

## Histidine biosynthesis, PRPP => histidine (module M00026, complete in this genome)
1) 5-Phospho-alpha-D-ribose 1-diphosphate <=> 1-(5-Phospho-D-ribosyl)-ATP. 1-(5-Phospho-D-ribosyl)-ATP + Diphosphate <=> ATP + 5-Phospho-alpha-D-ribose 1-diphosphate (R01071, EC 2.4.2.17). Catalysed by ATP phosphoribosyltransferase: 133882727.
2) 1-(5-Phospho-D-ribosyl)-ATP <=> Phosphoribosyl-AMP. 1-(5-Phospho-D-ribosyl)-ATP + H2O <=> Phosphoribosyl-AMP + Diphosphate (R04035, EC 3.6.1.31). Catalysed by phosphoribosyl-AMP cyclohydrolase / phosphoribosyl-ATP pyrophosphohydrolase: 133860106.
3) Phosphoribosyl-AMP <=> 5-(5-Phospho-D-ribosylaminoformimino)-1-(5-phosphoribosyl)-imidazole-4-carboxamide. Phosphoribosyl-AMP + H2O <=> 5-(5-Phospho-D-ribosylaminoformimino)-1-(5-phosphoribosyl)-imidazole-4-carboxamide (R04037, EC 3.5.4.19). Catalysed by phosphoribosyl-AMP cyclohydrolase / phosphoribosyl-ATP pyrophosphohydrolase: 133860106.
4) 5-(5-Phospho-D-ribosylaminoformimino)-1-(5-phosphoribosyl)-imidazole-4-carboxamide <=> N-(5'-Phospho-D-1'-ribulosylformimino)-5-amino-1-(5''-phospho-D-ribosyl)-4-imidazolecarboxamide (R04640, EC 5.3.1.16). Catalysed by phosphoribosylformimino-5-aminoimidazole carboxamide ribotide isomerase: 133873642.
5) N-(5'-Phospho-D-1'-ribulosylformimino)-5-amino-1-(5''-phospho-D-ribosyl)-4-imidazolecarboxamide <=> D-erythro-1-(Imidazol-4-yl)glycerol 3-phosphate. N-(5'-Phospho-D-1'-ribulosylformimino)-5-amino-1-(5''-phospho-D-ribosyl)-4-imidazolecarboxamide + L-Glutamine <=> D-erythro-1-(Imidazol-4-yl)glycerol 3-phosphate + 1-(5'-Phosphoribosyl)-5-amino-4-imidazolecarboxamide + L-Glutamate (R04558, EC 4.3.2.10). Catalysed by imidazole glycerol-phosphate synthase: 133875302.
6) D-erythro-1-(Imidazol-4-yl)glycerol 3-phosphate <=> 3-(Imidazol-4-yl)-2-oxopropyl phosphate. D-erythro-1-(Imidazol-4-yl)glycerol 3-phosphate <=> 3-(Imidazol-4-yl)-2-oxopropyl phosphate + H2O (R03457, EC 4.2.1.19). Catalysed by imidazoleglycerol-phosphate dehydratase: 133882513.
7) 3-(Imidazol-4-yl)-2-oxopropyl phosphate <=> L-Histidinol phosphate. L-Histidinol phosphate + 2-Oxoglutarate <=> 3-(Imidazol-4-yl)-2-oxopropyl phosphate + L-Glutamate (R03243, EC 2.6.1.9). Catalysed by histidinol-phosphate aminotransferase: 133865692.
8) L-Histidinol phosphate <=> L-Histidinol. L-Histidinol phosphate + H2O <=> L-Histidinol + Orthophosphate (R03013, EC 3.1.3.15). Catalysed by inositol-phosphate phosphatase / L-galactose 1-phosphate phosphatase / histidinol-phosphatase: 133882813.
9) L-Histidinol <=> L-Histidinal. L-Histidinol + NAD+ <=> L-Histidinal + NADH + H+ (R03012, EC 1.1.1.23). Catalysed by histidinol dehydrogenase: 133881802.
10) L-Histidinal <=> L-Histidine. L-Histidinal + H2O + NAD+ <=> L-Histidine + NADH + H+ (R01163, EC 1.1.1.23). Catalysed by histidinol dehydrogenase: 133881802.

## Heme biosynthesis, plants and bacteria, glutamate => heme (module M00121, complete in this genome)
1) L-Glutamate <=> L-Glutamyl-tRNA(Glu). tRNA(Glu) + L-Glutamate + ATP <=> L-Glutamyl-tRNA(Glu) + Diphosphate + AMP (R05578, EC 6.1.1.17). Catalysed by glutamyl-tRNA synthetase: 133863448, 133877416, 133882747.
2) L-Glutamyl-tRNA(Glu) <=> (S)-4-Amino-5-oxopentanoate. L-Glutamyl-tRNA(Glu) + NADPH + H+ <=> (S)-4-Amino-5-oxopentanoate + tRNA(Glu) + NADP+ (R04109, EC 1.2.1.70). Catalysed by glutamyl-tRNA reductase: 133870517, 133881587.
3) (S)-4-Amino-5-oxopentanoate <=> 5-Aminolevulinate. 5-Aminolevulinate <=> (S)-4-Amino-5-oxopentanoate (R02272, EC 5.4.3.8). Catalysed by glutamate-1-semialdehyde 2,1-aminomutase: 133875269.
4) 5-Aminolevulinate <=> Porphobilinogen. 2 5-Aminolevulinate <=> Porphobilinogen + 2 H2O (R00036, EC 4.2.1.24). Catalysed by porphobilinogen synthase: 133865190.
5) Porphobilinogen <=> Hydroxymethylbilane. 4 Porphobilinogen + H2O <=> Hydroxymethylbilane + 4 Ammonia (R00084, EC 2.5.1.61). Catalysed by hydroxymethylbilane synthase: 133870710.
6) Hydroxymethylbilane <=> Uroporphyrinogen III. Hydroxymethylbilane <=> Uroporphyrinogen III + H2O (R03165, EC 4.2.1.75). Catalysed by uroporphyrinogen-III synthase: 133866581.
7) Uroporphyrinogen III <=> Coproporphyrinogen III. Uroporphyrinogen III <=> Coproporphyrinogen III + 4 CO2 (R03197, EC 4.1.1.37). Catalysed by uroporphyrinogen decarboxylase: 133864120, 133875799.
8) Coproporphyrinogen III <=> Protoporphyrinogen IX. Coproporphyrinogen III + Oxygen <=> Protoporphyrinogen IX + 2 CO2 + 2 H2O (R03220, EC 1.3.3.3). Catalysed by coproporphyrinogen III oxidase: 133858333.
9) Protoporphyrinogen IX <=> Protoporphyrin. Protoporphyrinogen IX + 3 Oxygen <=> Protoporphyrin + 3 Hydrogen peroxide (R03222, EC 1.3.3.4). Catalysed by protoporphyrinogen/coproporphyrinogen III oxidase: 133851845, 133859996.
10) Protoporphyrin <=> Heme. Protoporphyrin + Fe2+ <=> Heme + 2 H+ (R00310, EC 4.98.1.1). Catalysed by protoporphyrin/coproporphyrin ferrochelatase: 133857820, 133865970.

## Phylloquinone biosynthesis, chorismate (+ phytyl-PP) => phylloquinol (module M00932, complete in this genome)
1) Chorismate <=> Isochorismate (R01717, EC 5.4.4.2). Catalysed by menaquinone-specific isochorismate synthase: 133876402; isochorismate synthase / 2-succinyl-5-enolpyruvyl-6-hydroxy-3-cyclohexene-1-carboxylate synthase / 2-succinyl-6-hydroxy-2,4-cyclohexadiene-1-carboxylate synthase / o-succinylbenzoate synthase: 133870261.
2) Isochorismate <=> 2-Succinyl-5-enolpyruvyl-6-hydroxy-3-cyclohexene-1-carboxylate. Isochorismate + 2-Oxoglutarate <=> 2-Succinyl-5-enolpyruvyl-6-hydroxy-3-cyclohexene-1-carboxylate + CO2 (R08165, EC 2.2.1.9). Catalysed by isochorismate synthase / 2-succinyl-5-enolpyruvyl-6-hydroxy-3-cyclohexene-1-carboxylate synthase / 2-succinyl-6-hydroxy-2,4-cyclohexadiene-1-carboxylate synthase / o-succinylbenzoate synthase: 133870261.
3) 2-Succinyl-5-enolpyruvyl-6-hydroxy-3-cyclohexene-1-carboxylate <=> (1R,6R)-6-Hydroxy-2-succinylcyclohexa-2,4-diene-1-carboxylate. 2-Succinyl-5-enolpyruvyl-6-hydroxy-3-cyclohexene-1-carboxylate <=> (1R,6R)-6-Hydroxy-2-succinylcyclohexa-2,4-diene-1-carboxylate + Pyruvate (R08166, EC 4.2.99.20). Catalysed by isochorismate synthase / 2-succinyl-5-enolpyruvyl-6-hydroxy-3-cyclohexene-1-carboxylate synthase / 2-succinyl-6-hydroxy-2,4-cyclohexadiene-1-carboxylate synthase / o-succinylbenzoate synthase: 133870261.
4) (1R,6R)-6-Hydroxy-2-succinylcyclohexa-2,4-diene-1-carboxylate <=> 2-Succinylbenzoate. 2-Succinylbenzoate + H2O <=> (1R,6R)-6-Hydroxy-2-succinylcyclohexa-2,4-diene-1-carboxylate (R04031, EC 4.2.1.113). Catalysed by isochorismate synthase / 2-succinyl-5-enolpyruvyl-6-hydroxy-3-cyclohexene-1-carboxylate synthase / 2-succinyl-6-hydroxy-2,4-cyclohexadiene-1-carboxylate synthase / o-succinylbenzoate synthase: 133870261.
5) 2-Succinylbenzoate <=> 2-Succinylbenzoyl-CoA. ATP + 2-Succinylbenzoate + CoA <=> AMP + Diphosphate + 2-Succinylbenzoyl-CoA (R04030, EC 6.2.1.26). Catalysed by o-succinylbenzoate---CoA ligase: 133868770.
6) 2-Succinylbenzoyl-CoA <=> 1,4-Dihydroxy-2-naphthoyl-CoA. 2-Succinylbenzoyl-CoA <=> 1,4-Dihydroxy-2-naphthoyl-CoA + H2O (R07263, EC 4.1.3.36). Catalysed by naphthoate synthase: 133858403.
7) 1,4-Dihydroxy-2-naphthoyl-CoA <=> 1,4-Dihydroxy-2-naphthoate. 1,4-Dihydroxy-2-naphthoyl-CoA + H2O <=> 1,4-Dihydroxy-2-naphthoate + CoA (R07262, EC 3.1.2.28). Catalysed by 1,4-dihydroxy-2-naphthoyl-CoA hydrolase: 133851545, 133851789.
8) 1,4-Dihydroxy-2-naphthoate => 2-Carboxy-1,4-naphthoquinone. Reaction R12254. No gene is listed for this step.
9) 2-Carboxy-1,4-naphthoquinone + Phytyl diphosphate <=> 2-Phytyl-1,4-naphthoquinone. Phytyl diphosphate + 2-Carboxy-1,4-naphthoquinone <=> 2-Phytyl-1,4-naphthoquinone + Diphosphate + CO2 (R12255, EC 2.5.1.130). Catalysed by 2-carboxy-1,4-naphthoquinone phytyltransferase: 133881404.
10) 2-Phytyl-1,4-naphthoquinone <=> Demethylphylloquinol. 2-Phytyl-1,4-naphthoquinone + NADPH + H+ <=> Demethylphylloquinol + NADP+ (R11061, EC 1.6.5.12). Catalysed by demethylphylloquinone reductase: 133856533, 133861420.
11) Demethylphylloquinol <=> Phylloquinol. Demethylphylloquinol + S-Adenosyl-L-methionine <=> Phylloquinol + S-Adenosyl-L-homocysteine (R04994, EC 2.1.1.329). Catalysed by demethylphylloquinol methyltransferase: 133866251.

## Riboflavin biosynthesis, plants and bacteria, GTP => riboflavin/FMN/FAD (module M00125, complete in this genome)
1) GTP <=> 2,5-Diamino-6-(5-phospho-D-ribosylamino)pyrimidin-4(3H)-one. GTP + 4 H2O <=> Formate + 2,5-Diamino-6-(5-phospho-D-ribosylamino)pyrimidin-4(3H)-one + 2 Orthophosphate (R00425, EC 3.5.4.25). Catalysed by 3,4-dihydroxy 2-butanone 4-phosphate synthase / GTP cyclohydrolase II: 133858065, 133876674, 133881668.
2) 2,5-Diamino-6-(5-phospho-D-ribosylamino)pyrimidin-4(3H)-one <=> 5-Amino-6-(5'-phosphoribosylamino)uracil. 2,5-Diamino-6-(5-phospho-D-ribosylamino)pyrimidin-4(3H)-one + H2O <=> 5-Amino-6-(5'-phosphoribosylamino)uracil + Ammonia (R03459, EC 3.5.4.26). Catalysed by diaminohydroxyphosphoribosylaminopyrimidine deaminase / 5-amino-6-(5-phosphoribosylamino)uracil reductase: 133852745, 133863042.
3) 5-Amino-6-(5'-phosphoribosylamino)uracil <=> 5-Amino-6-(5'-phospho-D-ribitylamino)uracil. 5-Amino-6-(5'-phospho-D-ribitylamino)uracil + NADP+ <=> 5-Amino-6-(5'-phosphoribosylamino)uracil + NADPH + H+ (R03458, EC 1.1.1.193). Catalysed by diaminohydroxyphosphoribosylaminopyrimidine deaminase / 5-amino-6-(5-phosphoribosylamino)uracil reductase: 133852745, 133863042.
4) 5-Amino-6-(5'-phospho-D-ribitylamino)uracil <=> 5-Amino-6-(1-D-ribitylamino)uracil. 5-Amino-6-(5'-phospho-D-ribitylamino)uracil + H2O <=> 5-Amino-6-(1-D-ribitylamino)uracil + Orthophosphate (R07280, EC 3.1.3.104). Catalysed by FMN hydrolase / 5-amino-6-(5-phospho-D-ribitylamino)uracil phosphatase: 133851840; 5-amino-6-(5-phospho-D-ribitylamino)uracil phosphatase: 133854331.
5) New starting compound: D-Ribulose 5-phosphate <=> L-3,4-Dihydroxybutan-2-one 4-phosphate. D-Ribulose 5-phosphate <=> L-3,4-Dihydroxybutan-2-one 4-phosphate + Formate (R07281, EC 4.1.99.12). Catalysed by 3,4-dihydroxy 2-butanone 4-phosphate synthase / GTP cyclohydrolase II: 133858065, 133876674, 133881668.
6) 5-Amino-6-(1-D-ribitylamino)uracil + L-3,4-Dihydroxybutan-2-one 4-phosphate <=> 6,7-Dimethyl-8-(D-ribityl)lumazine. 5-Amino-6-(1-D-ribitylamino)uracil + L-3,4-Dihydroxybutan-2-one 4-phosphate <=> 6,7-Dimethyl-8-(D-ribityl)lumazine + 2 H2O + Orthophosphate (R04457, EC 2.5.1.78). Catalysed by 6,7-dimethyl-8-ribityllumazine synthase: 133858636.
7) 6,7-Dimethyl-8-(D-ribityl)lumazine <=> Riboflavin. 2 6,7-Dimethyl-8-(D-ribityl)lumazine <=> Riboflavin + 5-Amino-6-(1-D-ribitylamino)uracil (R00066, EC 2.5.1.9). Catalysed by riboflavin synthase: 133873795.
8) Riboflavin <=> FMN. ATP + Riboflavin <=> ADP + FMN (R00549, EC 2.7.1.26). Catalysed by riboflavin kinase / FMN hydrolase: 133861788, 133869748.
9) FMN <=> FAD. ATP + FMN <=> Diphosphate + FAD (R00161, EC 2.7.7.2). Catalysed by FAD synthetase: 133870496.

## C5 isoprenoid biosynthesis, non-mevalonate pathway (module M00096, complete in this genome)
1) D-Glyceraldehyde 3-phosphate + Pyruvate <=> 1-Deoxy-D-xylulose 5-phosphate. Pyruvate + D-Glyceraldehyde 3-phosphate <=> 1-Deoxy-D-xylulose 5-phosphate + CO2 (R05636, EC 2.2.1.7). Catalysed by 1-deoxy-D-xylulose-5-phosphate synthase: 133852777, 133870103, 133871970, 133881468.
2) 1-Deoxy-D-xylulose 5-phosphate <=> 2-C-Methyl-D-erythritol 4-phosphate. 2-C-Methyl-D-erythritol 4-phosphate + NADP+ <=> 1-Deoxy-D-xylulose 5-phosphate + NADPH + H+ (R05688, EC 1.1.1.267). Catalysed by 1-deoxy-D-xylulose-5-phosphate reductoisomerase: 133875349.
3) 2-C-Methyl-D-erythritol 4-phosphate <=> 4-(Cytidine 5'-diphospho)-2-C-methyl-D-erythritol. 2-C-Methyl-D-erythritol 4-phosphate + CTP <=> 4-(Cytidine 5'-diphospho)-2-C-methyl-D-erythritol + Diphosphate (R05633, EC 2.7.7.60). Catalysed by 2-C-methyl-D-erythritol 4-phosphate cytidylyltransferase: 133881474.
4) 4-(Cytidine 5'-diphospho)-2-C-methyl-D-erythritol <=> 2-Phospho-4-(cytidine 5'-diphospho)-2-C-methyl-D-erythritol. 4-(Cytidine 5'-diphospho)-2-C-methyl-D-erythritol + ATP <=> 2-Phospho-4-(cytidine 5'-diphospho)-2-C-methyl-D-erythritol + ADP (R05634, EC 2.7.1.148). Catalysed by 4-diphosphocytidyl-2-C-methyl-D-erythritol kinase: 133878695.
5) 2-Phospho-4-(cytidine 5'-diphospho)-2-C-methyl-D-erythritol <=> 2-C-Methyl-D-erythritol 2,4-cyclodiphosphate. 2-Phospho-4-(cytidine 5'-diphospho)-2-C-methyl-D-erythritol <=> 2-C-Methyl-D-erythritol 2,4-cyclodiphosphate + CMP (R05637, EC 4.6.1.12). Catalysed by 2-C-methyl-D-erythritol 2,4-cyclodiphosphate synthase: 133854718.
6) 2-C-Methyl-D-erythritol 2,4-cyclodiphosphate <=> 1-Hydroxy-2-methyl-2-butenyl 4-diphosphate. 2-C-Methyl-D-erythritol 2,4-cyclodiphosphate + 2 Reduced ferredoxin <=> 1-Hydroxy-2-methyl-2-butenyl 4-diphosphate + H2O + 2 Oxidized ferredoxin (R08689, EC 1.17.7.1). Catalysed by (E)-4-hydroxy-3-methylbut-2-enyl-diphosphate synthase: 133877322. Alternatively: 1-Hydroxy-2-methyl-2-butenyl 4-diphosphate + H2O + Oxidized flavodoxin <=> 2-C-Methyl-D-erythritol 2,4-cyclodiphosphate + Reduced flavodoxin (R10859, EC 1.17.7.3). Catalysed by (E)-4-hydroxy-3-methylbut-2-enyl-diphosphate synthase: 133877322.
7) 1-Hydroxy-2-methyl-2-butenyl 4-diphosphate <=> Isopentenyl diphosphate. 1-Hydroxy-2-methyl-2-butenyl 4-diphosphate + 2 Reduced ferredoxin + 2 H+ <=> Isopentenyl diphosphate + 2 Oxidized ferredoxin + H2O (R05884, EC 1.17.7.4). Catalysed by 4-hydroxy-3-methylbut-2-en-1-yl diphosphate reductase: 133882001.
8) Isopentenyl diphosphate <=> Dimethylallyl diphosphate (R01123, EC 5.3.3.2). Catalysed by isopentenyl-diphosphate Delta-isomerase: 133851661.

## Lysine biosynthesis, DAP aminotransferase pathway, aspartate => lysine (module M00527, complete in this genome)
1) L-Aspartate <=> 4-Phospho-L-aspartate. ATP + L-Aspartate <=> ADP + 4-Phospho-L-aspartate (R00480, EC 2.7.2.4). Catalysed by aspartate kinase: 133860085, 133863867; bifunctional aspartokinase / homoserine dehydrogenase 1: 133862032.
2) 4-Phospho-L-aspartate <=> L-Aspartate 4-semialdehyde. L-Aspartate 4-semialdehyde + Orthophosphate + NADP+ <=> 4-Phospho-L-aspartate + NADPH + H+ (R02291, EC 1.2.1.11). Catalysed by aspartate-semialdehyde dehydrogenase: 133858702.
3) L-Aspartate 4-semialdehyde <=> (2S,4S)-4-Hydroxy-2,3,4,5-tetrahydrodipicolinate. L-Aspartate 4-semialdehyde + Pyruvate <=> (2S,4S)-4-Hydroxy-2,3,4,5-tetrahydrodipicolinate + H2O (R10147, EC 4.3.3.7). Catalysed by 4-hydroxy-tetrahydrodipicolinate synthase: 133864122.
